Path2Models BMID000000140314: Biotin metabolism
Organism: Thermosphaera aggregans (strain DSM 11486 / M11TL)
3 reactions and 2 genes.
The model assigns no subsystems; reactions are grouped by the KEGG pathway of their KEGG reaction, so a group may be only a fragment of its pathway. Arrows are two-way because the pipeline did not curate directions.

1. Biotinyl-5'-AMP:apo-[carboxylase] ligase (AMP-forming), EC 6.3.4.10, 6.3.4.11, 6.3.4.15, 6.3.4.9
   H(+) + AMP + Holo-[carboxylase] <-> biotinyl-5'-AMP + Apo-[carboxylase]  (intracellular)
   Genes: TAGG_RS01805 [Tagg_0357]
   KEGG R05145

2. biotin:CoA ligase (AMP-forming), EC 6.2.1.11, 6.3.4.10, 6.3.4.11, 6.3.4.15, 6.3.4.9
   H(+) + ATP + biotin <-> diphosphate(3-) + biotinyl-5'-AMP  (intracellular)
   Genes: TAGG_RS01805 [Tagg_0357]
   KEGG R01074

3. dethiobiotin:sulfur sulfurtransferase, EC 2.8.1.6
   2 H(+) + dethiobiotin(1-) + 2 S-adenosyl-L-methionine + 2 e(-) + a sulfur acceptor <-> biotin + 2 5'-deoxyadenosine + 2 L-methionine zwitterion  (intracellular)
   Genes: lipS2 [Tagg_0782]
   KEGG R01078